One subsystem of Model Exported from COBRA Toolbox (emilpaulitz/PCM), a genome-scale metabolic model of an organism or community that the file does not name: 4 reactions and 2 genes.

reaction | equation | compartment | EC | gene rule | PMID
L-Phenylalanine:2-oxoglutarate aminotransferase | alpha-Ketoglutarate, 2-Oxoglutarate + Phenylalanine + 0.0205439 prot_G00563 → Glutamate + Phenylpyruvate | chloroplast | 2.6.1.1, 2.6.1.9 | ATAre_2_2G21970 | -
L-Phenylalanine:2-oxoglutarate aminotransferase (reversible) | Glutamate + Phenylpyruvate + 0.0205439 prot_G00563 → alpha-Ketoglutarate, 2-Oxoglutarate + Phenylalanine | chloroplast | 2.6.1.1, 2.6.1.9 | ATAre_2_2G21970 | -
L-Phenylalanine:2-oxoglutarate aminotransferase | alpha-Ketoglutarate, 2-Oxoglutarate + Phenylalanine + 0.0206248 prot_G00953 → Glutamate + Phenylpyruvate | chloroplast | 2.6.1.1, 2.6.1.9 | ATAre_2_4G38760 | -
L-Phenylalanine:2-oxoglutarate aminotransferase (reversible) | Glutamate + Phenylpyruvate + 0.0206248 prot_G00953 → alpha-Ketoglutarate, 2-Oxoglutarate + Phenylalanine | chloroplast | 2.6.1.1, 2.6.1.9 | ATAre_2_4G38760 | -

Subsystem: MetaCyc:L-phenylalanine degradation III